KBase model GCF_000960975.1: Glycerolipid metabolism
Organism: Martelella endophytica
3 reactions and 12 genes.
The model file names no subsystems; reactions are grouped by the subsystem or pathway that their identifiers have in BiGG, VMH, KEGG or MetaCyc, so a group may be only a fragment of its pathway.

1. ATP:glycerol 3-phosphotransferase (rxn00615_c0), EC 2.7.1.30
   ATP + Glycerol <-> ADP + H+ + Glycerol-3-phosphate  (cytosol)
   Genes: TM49_RS02230
   KEGG R00847

2. Glycerol:NAD+ oxidoreductase (rxn00763_c0), EC 1.1.1.-, 1.1.1.1, 1.1.1.21
   NAD + Glycerol <-> NADH + H+ + D-Glyceraldehyde  (cytosol)
   Genes: TM49_RS07240 and TM49_RS17150 and TM49_RS20440 and TM49_RS20575 and TM49_RS03200
   KEGG R01036

3. D-Glyceraldehyde:NAD+ oxidoreductase (rxn01286_c0), EC 1.2.1.3
   H2O + NAD + D-Glyceraldehyde -> NADH + 2 H+ + Glycerate  (cytosol)
   Genes: TM49_RS09100 and TM49_RS02530 and TM49_RS05310 and TM49_RS13910 and TM49_RS09665 and TM49_RS22260
   KEGG R01752

Genes: TM49_RS02230, TM49_RS07240, TM49_RS17150, TM49_RS20440, TM49_RS20575, TM49_RS03200, TM49_RS09100, TM49_RS02530, TM49_RS05310, TM49_RS13910, TM49_RS09665, TM49_RS22260